# Cardiolipin Biosynthesis CL(18:1(9Z)/16:0/22:5(7Z,10Z,13Z,16Z,19Z)/22:5(4Z,7Z,10Z,13Z,16Z)) (SMP0070813, PW071829)

Organism: Mus musculus
Category: Metabolite Pathway / Metabolic
Propagated by homology from SMP0028917

## Summary
Cardiolipin (CL) is an important component of the inner mitochondrial membrane where it constitutes about 20% of the total lipid composition. It is essential for the optimal function of numerous enzymes that are involved in mitochondrial energy metabolism (Wikipedia). Cardiolipin biosynthesis occurs mainly in the mitochondria, but there also exists an alternative synthesis route for CDP-diacylglycerol that takes place in the endoplasmic reticulum. This second route may supplement this pathway. All membrane-localized enzymes are coloured dark green in the image. First, dihydroxyacetone phosphate (or glycerone phosphate) from glycolysis is used by the cytosolic enzyme glycerol-3-phosphate dehydrogenase [NAD(+)] to synthesize sn-glycerol 3-phosphate. Second, the mitochondrial outer membrane enzyme glycerol-3-phosphate acyltransferase esterifies an acyl-group to the sn-1 position of sn-glycerol 3-phosphate to form 1-acyl-sn-glycerol 3-phosphate (lysophosphatidic acid or LPA). Third, the enzyme 1-acyl-sn-glycerol-3-phosphate acyltransferase converts LPA into phosphatidic acid (PA or 1,2-diacyl-sn-glycerol 3-phosphate) by esterifying an acyl-group to the sn-2 position of the glycerol backbone. PA is then transferred to the inner mitochondrial membrane to continue cardiolipin synthesis. Fourth, magnesium-dependent phosphatidate cytidylyltransferase catalyzes the conversion of PA into CDP-diacylglycerol. Fifth, CDP-diacylglycerol--glycerol-3-phosphate 3-phosphatidyltransferase synthesizes phosphatidylglycerophosphate (PGP). Sixth, phosphatidylglycerophosphatase and protein-tyrosine phosphatase dephosphorylates PGP to form phosphatidylglycerol (PG). Last, cardiolipin synthase catalyzes the synthesis of cardiolipin by transferring a phosphatidyl group from a second CDP-diacylglycerol to PG. It requires a divalent metal cation cofactor.

## Proteins
Glycerol-3-phosphate acyltransferase 1, mitochondrial (Gpam, Q61586); Phosphatidylglycerophosphatase and protein-tyrosine phosphatase 1 (Ptpmt1, Q66GT5); CDP-diacylglycerol--glycerol-3-phosphate 3-phosphatidyltransferase, mitochondrial (Pgs1, Q8BHF7); Phosphatidate cytidylyltransferase 2 (Cds2, Q99L43); 1-acyl-sn-glycerol-3-phosphate acyltransferase epsilon (Agpat5, Q9D1E8); Cardiolipin synthase (CMP-forming) (Crls1, Q80ZM8); Glycerol-3-phosphate dehydrogenase [NAD(+)], cytoplasmic (Gpd1, P13707)

## Metabolites
CDP-DG(18:1(9Z)/16:0); CDP-DG(22:5(7Z,10Z,13Z,16Z,19Z)/22:5(4Z,7Z,10Z,13Z,16Z)); CL(18:1(9Z)/16:0/22:5(7Z,10Z,13Z,16Z,19Z)/22:5(4Z,7Z,10Z,13Z,16Z)); Coenzyme A; Cytidine monophosphate; Cytidine triphosphate; Dihydroxyacetone phosphate; Glycerol 3-phosphate; Hydrogen Ion; LPA(18:1(9Z)/0:0); NAD; NADH; Oleoyl-CoA; PA(18:1(9Z)/16:0); PG(18:1(9Z)/16:0); PGP(18:1(9Z)/16:0); Palmityl-CoA; Phosphate; Pyrophosphate; Water

## Reactions and transport
1. NADH + Dihydroxyacetone phosphate + Hydrogen Ion => NAD + Glycerol 3-phosphate; catalysed by Glycerol-3-phosphate dehydrogenase [NAD(+)], cytoplasmic (Gpd1)
2. Oleoyl-CoA + Glycerol 3-phosphate => Coenzyme A + LPA(18:1(9Z)/0:0); catalysed by Glycerol-3-phosphate acyltransferase 1, mitochondrial (Gpam)
3. LPA(18:1(9Z)/0:0) + Palmityl-CoA => Coenzyme A + PA(18:1(9Z)/16:0); catalysed by 1-acyl-sn-glycerol-3-phosphate acyltransferase epsilon (Agpat5)
4. Transport: PA(18:1(9Z)/16:0) [Mitochondrial Outer Membrane] => PA(18:1(9Z)/16:0) [Mitochondrial Inner Membrane]
5. PA(18:1(9Z)/16:0) + Cytidine triphosphate => CDP-DG(18:1(9Z)/16:0) + Pyrophosphate; catalysed by Phosphatidate cytidylyltransferase 2 (Cds2); EC 2.7.7.41
6. CDP-DG(18:1(9Z)/16:0) + Glycerol 3-phosphate => Cytidine monophosphate + PGP(18:1(9Z)/16:0); catalysed by CDP-diacylglycerol--glycerol-3-phosphate 3-phosphatidyltransferase, mitochondrial (Pgs1); EC 2.7.8.5
7. PGP(18:1(9Z)/16:0) + Water => PG(18:1(9Z)/16:0) + Phosphate; catalysed by Phosphatidylglycerophosphatase and protein-tyrosine phosphatase 1 (Ptpmt1)
8. CDP-DG(22:5(7Z,10Z,13Z,16Z,19Z)/22:5(4Z,7Z,10Z,13Z,16Z)) + PG(18:1(9Z)/16:0) => Cytidine monophosphate + CL(18:1(9Z)/16:0/22:5(7Z,10Z,13Z,16Z,19Z)/22:5(4Z,7Z,10Z,13Z,16Z)); catalysed by Cardiolipin synthase (CMP-forming) (Crls1)

## Linked pathways
Glycolysis via Dihydroxyacetone phosphate

## References
PMID 22409430